Arabidopsis_lyrata_SEED_model (dengxiao01/model_contorl): Starch and sucrose metabolism
Organism: Arabidopsis lyrata
10 reactions and 39 genes.
The model file names no subsystems; reactions are grouped by the subsystem or pathway that their identifiers have in BiGG, VMH, KEGG or MetaCyc, so a group may be only a fragment of its pathway.

1. UDP D glucuronate carboxy lyase UDP D xylose forming, EC 4.1.1.35
   H+ + UDPglucuronate → CO2 + UDP-xylose  (cytosol_0)
   Genes: 481719 or 486786 or 485730 or 481790 or 470881 or 496056 or 483948 or 485016

2. sucrose alpha glucohydrolase d0, EC 3.2.1.20, 3.2.1.26, 3.2.1.48
   H2O + Sucrose → ALPHA-D-GLUCOSE + FRUCTOSE  (stroma_0)
   Genes: 928294 or 474815 or 489803 or 928191 or 896781 or 316170 or 922723 or 491170 or 489110

3. ATP:D-fructose 6-phosphotransferase, EC 2.7.1.1, 2.7.1.4
   ATP + FRUCTOSE → ADP + H+ + 6-O-phosphonato-beta-D-fructofuranose  (stroma_0)
   Genes: 918217 or 949730 or 895154 or 486413 or 482071 or 475745 or 470615 or 311681 or 917142

4. sucrose alpha glucohydrolase m0, EC 3.2.1.20, 3.2.1.26, 3.2.1.48
   H2O + Sucrose → ALPHA-D-GLUCOSE + FRUCTOSE  (mitochondria_0)
   Genes: 928294 or 474815 or 489803 or 928191 or 896781 or 316170 or 922723 or 491170 or 489110

5. ATP:D-fructose 6-phosphotransferase, EC 2.7.1.1, 2.7.1.4
   ATP + FRUCTOSE → ADP + H+ + 6-O-phosphonato-beta-D-fructofuranose  (mitochondria_0)
   Genes: 913598 or 479523 or 931405 or 945111 or 474175

6. sucrose alpha glucohydrolase n0, EC 3.2.1.20, 3.2.1.26, 3.2.1.48
   H2O + Sucrose → ALPHA-D-GLUCOSE + FRUCTOSE  (nucleus_0)
   Genes: 928294 or 474815 or 489803 or 928191 or 896781 or 316170 or 922723 or 491170 or 489110

7. sucrose 6F phosphate phosphohydrolase, EC 3.1.3.24
   H2O + 6-Phosphosucrose ⇌ Phosphate + Sucrose  (cytosol_0)
   Genes: 914277 or 934210 or 485599 or 938346

8. sucrose alpha glucohydrolase, EC 3.2.1.20, 3.2.1.26, 3.2.1.48
   H2O + Sucrose → ALPHA-D-GLUCOSE + FRUCTOSE  (cytosol_0)
   Genes: 928294 or 474815 or 489803 or 928191 or 896781 or 316170 or 922723 or 491170 or 489110

9. ATP:D-fructose 6-phosphotransferase, EC 2.7.1.1, 2.7.1.4
   ATP + FRUCTOSE → ADP + H+ + 6-O-phosphonato-beta-D-fructofuranose  (cytosol_0)
   Genes: 918217 or 949730 or 895154 or 486413 or 482071 or 475745 or 470615 or 311681 or 917142

10. UDP glucose D fructose 6 phosphate 2 alpha D glucosyltransferase, EC 2.4.1.14
   UDP-glucose + 6-O-phosphonato-beta-D-fructofuranose ⇌ UDP + 6-Phosphosucrose  (cytosol_0)
   Genes: 489859 or 488935 or 470477 or 487943

Genes: 914277, 934210, 485599, 938346, 481719, 486786, 485730, 481790, 470881, 496056, 483948, 485016, 489859, 488935, 470477, 487943, 928294, 474815, 489803, 928191, 896781, 316170, 922723, 491170, 489110, 918217, 949730, 895154, 486413, 482071, 475745, 470615, 311681, 917142, 913598, 479523, 931405, 945111, 474175